Plant polysaccharide degradation in Vibrio mimicus MB 451
Subsystem of AGORA2 Vibrio mimicus MB 451, a genome-scale metabolic model of Vibrio mimicus MB 451, version 2.01. It holds 4 reactions and 2 genes.

reaction | equation | compartment | EC | gene rule | PMID
GALS3: a-galactosidase (melibiose) | H2O + Melibiose → D-Galactose + D-glucose | cytosol | 3.2.1.22 | g.2920.peg.3588 | -
STYSGH: a-galactosidase (stachyose) | H2O + Stachyose ⇌ D-Galactose + Raffinose | cytosol | 3.2.1.22 | g.2920.peg.3588 | -
RAFGH: Raffinose galactohydrolase | H2O + Raffinose → D-Galactose + Sucrose | cytosol | 3.2.1.22 | g.2920.peg.3588 | -
SUCR: sucrose hydrolyzing enzyme | H2O + Sucrose → D-Fructose + D-glucose | cytosol | 3.2.1.26 | g.2920.peg.855 | -